output_orthofinder_from_ec042 (PaulineGHG/aucomana): glycogen degradation II
Organism: an organism or community that the file does not name
5 reactions and 5 genes.

1. Glucokinase (GLUCOKIN-RXN)
   D-glucopyranose + ATP => D-glucopyranose 6-phosphate + ADP + H+  (cytosol)
   Genes: UTI89_C2720

2. phosphoglucomutase (PHOSPHOGLUCMUT-RXN)
   α-D-glucopyranose 1-phosphate <=> D-glucopyranose 6-phosphate  (cytosol)
   Genes: UTI89_C0693

3. maltodextrin phosphorylase (GLYCOPHOSPHORYL-RXN)
   a glycogen + phosphate => an α-limit dextrin + α-D-glucopyranose 1-phosphate  (cytosol)
   Genes: (UTI89_C3937) or (UTI89_C3918)

4. 4-alpha-glucanotransferase (RXN-19947)
   an α-limit dextrin => a debranched α-limit dextrin  (cytosol)
   Genes: UTI89_C3917

5. maltodextrin phosphorylase (RXN-9025)
   a debranched α-limit dextrin + phosphate => α-D-glucopyranose 1-phosphate  (cytosol)
   Genes: (UTI89_C3937) or (UTI89_C3918)

Genes: UTI89_C2720, UTI89_C3937, UTI89_C3918, UTI89_C0693, UTI89_C3917